Unassigned in Acinetobacter baumannii AB210
Subsystem of AGORA2 Acinetobacter baumannii AB210, a genome-scale metabolic model of Acinetobacter baumannii AB210, version 2.01. It holds 5 reactions and 4 genes.

1. Propanoate:CoA ligase (AMP-forming) irreversible
   ATP + proton + Propionate -> Propinol adenylate + Diphosphate  (cytosol)
   Genes: AB210_RS14895

2. Propinol Adenylate:Coa Ligase (AMP-Forming) Ec:6.2.1.17 Ec:6.2.1.1
   Propinol adenylate + Coenzyme A <-> AMP + proton + Propanoyl-CoA  (cytosol)
   Genes: AB210_RS14895

3. ATP:(R)-Glycerate 3-Phosphotransferase Ec:2.7.1.31
   ATP + D-glycerate -> 3-Phospho-D-glycerate + ADP + proton  (cytosol)
   Genes: AB210_RS06865

4. Isocitrate:NADP+ Oxidoreductase (Decarboxylating) Ec:1.1.1.42
   Isocitrate + Nicotinamide adenine dinucleotide phosphate <-> oxalatosuccinate(3-) + proton + Nicotinamide adenine dinucleotide phosphate - reduced  (cytosol)
   Genes: AB210_RS06250 or AB210_RS06240

5. Oxalosuccinate:NADP+ Oxidoreductase (Decarboxylating) Ec:1.1.1.42
   oxalatosuccinate(3-) + proton -> 2-Oxoglutarate + Carbon dioxide  (cytosol)
   Genes: AB210_RS06250 or AB210_RS06240